Cardiolipin Biosynthesis CL(18:2(9Z,12Z)/20:4(5Z,8Z,11Z,14Z)/20:5(5Z,8Z,11Z,14Z,17Z)/14:0) (SMP0218254)

Organism: Homo sapiens
Category: Metabolite Pathway / Metabolic

Summary:
Cardiolipin (CL) is an important component of the inner mitochondrial membrane where it constitutes about 20% of the total lipid composition. It is essential for the optimal function of numerous enzymes that are involved in mitochondrial energy metabolism (Wikipedia). Cardiolipin biosynthesis occurs mainly in the mitochondria, but there also exists an alternative synthesis route for CDP-diacylglycerol that takes place in the endoplasmic reticulum. This second route may supplement this pathway. All membrane-localized enzymes are coloured dark green in the image. First, dihydroxyacetone phosphate (or glycerone phosphate) from glycolysis is used by the cytosolic enzyme glycerol-3-phosphate dehydrogenase [NAD(+)] to synthesize sn-glycerol 3-phosphate. Second, the mitochondrial outer membrane enzyme glycerol-3-phosphate acyltransferase esterifies an acyl-group to the sn-1 position of sn-glycerol 3-phosphate to form 1-acyl-sn-glycerol 3-phosphate (lysophosphatidic acid or LPA). Third, the enzyme 1-acyl-sn-glycerol-3-phosphate acyltransferase converts LPA into phosphatidic acid (PA or 1,2-diacyl-sn-glycerol 3-phosphate) by esterifying an acyl-group to the sn-2 position of the glycerol backbone. PA is then transferred to the inner mitochondrial membrane to continue cardiolipin synthesis. Fourth, magnesium-dependent phosphatidate cytidylyltransferase catalyzes the conversion of PA into CDP-diacylglycerol. Fifth, CDP-diacylglycerol--glycerol-3-phosphate 3-phosphatidyltransferase synthesizes phosphatidylglycerophosphate (PGP). Sixth, phosphatidylglycerophosphatase and protein-tyrosine phosphatase dephosphorylates PGP to form phosphatidylglycerol (PG). Last, cardiolipin synthase catalyzes the synthesis of cardiolipin by transferring a phosphatidyl group from a second CDP-diacylglycerol to PG. It requires a divalent metal cation cofactor.

References:
PMID 16678169, PMID 21173190, PMID 22409430, PMID 18238778, PMID 16460752, PMID 24549054, PMID 7772607, PMID 14702039, PMID 17974005